phaeogem Ectocarpus sp3 FEMALE: betaxanthin biosynthesis
Organism: Ectocarpus
3 reactions and 5 genes.

1. 3-Hydroxy-L-tyrosine carboxy-lyase (RXN66-221)
   H+ + L-dopa -> dopamine + CO2  (cytosol)
   Genes: (Ecto_sp3_F_contig299_8804_1 and Ecto_sp3_F_contig299_8805_1) or (Ecto_sp3_F_contig7146_15248_1) or (Ecto_sp3_F_contig299_8805_1) or (Ecto_sp3_F_contig299_8804_1)

2. S-Adenosyl-L-methionine:catechol O-methyltransferase (RXN6666-7)
   S-adenosyl-L-methionine + dopamine -> H+ + S-adenosyl-L-homocysteine + 3-methoxytyramine  (cytosol)
   Genes: (Ecto_sp3_F_contig8516_16702_1) or (Ecto_sp3_F_contig9113_17287_1)

3. R08831 (RXN-8567)
   3-methoxytyramine + betalamate -> H+ + betaxanthin + H2O  (cytosol)

Genes: Ecto_sp3_F_contig299_8804_1, Ecto_sp3_F_contig299_8805_1, Ecto_sp3_F_contig7146_15248_1, Ecto_sp3_F_contig8516_16702_1, Ecto_sp3_F_contig9113_17287_1